AGORA2 Streptococcus agalactiae MRI Z1 211: Tetrahydrobiopterin metabolism
Organism: Streptococcus agalactiae MRI Z1 211
4 reactions and 4 genes.

- GTP + H2O -> 7,8-dihydroneopterin 3-triphosphate(4-) + Formate + H+ in the cytosol. GTP Cyclohydrolase I (EC 3.5.4.16), encoded by 1154874.3.1104_1.peg.
- 4a-hydroxytetrahydrobiopterin -> 6,7-dihydrobiopterin + H2O in the cytosol. Tetrahydrobiopterin-4A-Carbinolamine Dehydratase, encoded by WP_000403414.1.
- 6,7-dihydrobiopterin + H+ + NADH -> NAD+ + 5,6,7,8-tetrahydrobiopterin in the cytosol. 6, 7-Dihydropteridine Reductase (EC 1.5.1.34), encoded by SAG0159_RS120485 or SAG0159_RS112225.
- 6,7-dihydrobiopterin + H+ + NADPH -> NADP+ + 5,6,7,8-tetrahydrobiopterin in the cytosol. NADPH:6, 7-Dihydropteridine Oxidoreductase Ec:1.5.1.34, encoded by SAG0159_RS112225 or SAG0159_RS120485.